# Metabolic pathways - Scytonema sp. HK-05 (part 3 of 7)
KEGG pathway scyt01100
Organism: Scytonema sp. HK-05 (Prokaryotes > Bacteria > Cyanobacteriota > Scytonema)
Derived from the reference map by orthology, which does not show that the pathway is active here.

Lipoic acid biosynthesis, plants and bacteria, octanoyl-ACP => dihydrolipoyl-E2/H (module M00881, complete in this genome):
4) [Glycine cleavage system H]-N6-octanoyl-L-lysine <=> Dihydrolipoylprotein. [Glycine cleavage system H]-N6-octanoyl-L-lysine + [Fe-S] cluster scaffold protein carrying a [4Fe-4S]2+ cluster + 2 S-Adenosyl-L-methionine + 2 Reduced [2Fe-2S] ferredoxin + 8 H+ <=> Dihydrolipoylprotein + [Fe-S] cluster scaffold protein + 2 Hydrogen sulfide + 4 Fe2+ + 2 L-Methionine + 2 5'-Deoxyadenosine + 2 Oxidized [2Fe-2S] ferredoxin (R12424, EC 2.8.1.8). Catalysed by lipoyl synthase: SAMD_07920, SAMD_28290.

Zeaxanthin biosynthesis, lycopene => beta-carotene => zeaxanthin (module M01045, complete in this genome):
1) Lycopene <=> gamma-Carotene (R05341, EC 5.5.1.19). Catalysed by lycopene cyclase CruA: SAMD_41010; lycopene cyclase CruP: SAMD_54780; lycopene beta-cyclase: SAMD_26520.
2) gamma-Carotene <=> beta-Carotene (R03824, EC 5.5.1.19). Catalysed by lycopene cyclase CruA: SAMD_41010; lycopene cyclase CruP: SAMD_54780; lycopene beta-cyclase: SAMD_26520.
3) beta-Carotene => beta-Cryptoxanthin. beta-Carotene + 2 Reduced ferredoxin + H+ + Oxygen <=> beta-Cryptoxanthin + 2 Oxidized ferredoxin + H2O (R07558, EC 1.14.13.-). Catalysed by beta-carotene hydroxylase: SAMD_17640.
4) beta-Cryptoxanthin => Zeaxanthin. beta-Cryptoxanthin + 2 Reduced ferredoxin + H+ + Oxygen <=> Zeaxanthin + 2 Oxidized ferredoxin + H2O (R07559, EC 1.14.13.-). Catalysed by beta-carotene hydroxylase: SAMD_17640.

C10-C20 isoprenoid biosynthesis, bacteria (module M00364, complete in this genome):
1) Dimethylallyl diphosphate + Isopentenyl diphosphate <=> Geranyl diphosphate. Dimethylallyl diphosphate + Isopentenyl diphosphate <=> Diphosphate + Geranyl diphosphate (R01658, EC 2.5.1.1). Catalysed by geranylgeranyl diphosphate synthase, type I: ispA (SAMD_06100); geranylgeranyl diphosphate synthase, type II: SAMD_14680.
2) Geranyl diphosphate + Isopentenyl diphosphate <=> trans,trans-Farnesyl diphosphate. Geranyl diphosphate + Isopentenyl diphosphate <=> Diphosphate + trans,trans-Farnesyl diphosphate (R02003, EC 2.5.1.10). Catalysed by geranylgeranyl diphosphate synthase, type I: ispA; geranylgeranyl diphosphate synthase, type II: SAMD_14680.
3) trans,trans-Farnesyl diphosphate + Isopentenyl diphosphate <=> Geranylgeranyl diphosphate. trans,trans-Farnesyl diphosphate + Isopentenyl diphosphate <=> Diphosphate + Geranylgeranyl diphosphate (R02061, EC 2.5.1.29). Catalysed by geranylgeranyl diphosphate synthase, type I: ispA; geranylgeranyl diphosphate synthase, type II: SAMD_14680.

Proline biosynthesis, glutamate => proline (module M00015, complete in this genome):
1) L-Glutamate <=> L-Glutamyl 5-phosphate. ATP + L-Glutamate <=> ADP + L-Glutamyl 5-phosphate (R00239, EC 2.7.2.11). Catalysed by glutamate 5-kinase: SAMD_11930.
2) L-Glutamyl 5-phosphate <=> L-Glutamate 5-semialdehyde. L-Glutamate 5-semialdehyde + Orthophosphate + NADP+ <=> L-Glutamyl 5-phosphate + NADPH + H+ (R03313, EC 1.2.1.41). Catalysed by glutamate-5-semialdehyde dehydrogenase: SAMD_13280, SAMD_15020.
3) L-Glutamate 5-semialdehyde <=> (S)-1-Pyrroline-5-carboxylate. L-Glutamate 5-semialdehyde <=> (S)-1-Pyrroline-5-carboxylate + H2O (R03314). Non-enzymatic.
4) (S)-1-Pyrroline-5-carboxylate <=> L-Proline. L-Proline + NADP+ <=> (S)-1-Pyrroline-5-carboxylate + NADPH + H+ (R01251, EC 1.5.1.2). Catalysed by pyrroline-5-carboxylate reductase: SAMD_20050.

Sulfoquinovosyldiacylglycerol (SQDG) biosynthesis, glucose-1P => SQDG (module M01048, complete in this genome):
1) D-Glucose 1-phosphate <=> UDP-glucose. Reaction R00289 (SAMD_69630, SAMD_30450), as in step 3 of module M00549.
2) UDP-glucose <=> UDP-6-sulfoquinovose. UDP-glucose + Sulfite <=> UDP-6-sulfoquinovose + H2O (R05775, EC 3.13.1.1). Catalysed by UDP-sulfoquinovose synthase: SAMD_37360.
3) UDP-6-sulfoquinovose + 1,2-Diacyl-sn-glycerol <=> Sulfoquinovosyldiacylglycerol. UDP-6-sulfoquinovose + 1,2-Diacyl-sn-glycerol <=> Sulfoquinovosyldiacylglycerol + UDP (R06867). Catalysed by sulfoquinovosyltransferase: SAMD_37370.

Cysteine biosynthesis, serine => cysteine (module M00021, complete in this genome):
1) L-Serine <=> O-Acetyl-L-serine. L-Serine + Acetyl-CoA <=> O-Acetyl-L-serine + CoA (R00586, EC 2.3.1.30). Catalysed by serine O-acetyltransferase: SAMD_18640, SAMD_33840, SAMD_48790, SAMD_74340.
2) O-Acetyl-L-serine + Hydrogen sulfide <=> L-Cysteine. O-Acetyl-L-serine + Hydrogen sulfide <=> L-Cysteine + Acetate (R00897, EC 2.5.1.47). Catalysed by cysteine synthase: SAMD_17960, SAMD_30210, SAMD_60840, SAMD_61120.

GABA biosynthesis, eukaryotes, putrescine => GABA (module M00135, complete in this genome):
1) Putrescine <=> N-Acetylputrescine. Reaction R01156. No gene is listed for this step.
2) N-Acetylputrescine <=> N4-Acetylaminobutanal. N-Acetylputrescine + H2O + Oxygen <=> N4-Acetylaminobutanal + Ammonia + Hydrogen peroxide (R04025, EC 1.4.3.4). Catalysed by monoamine oxidase: SAMD_08820, SAMD_20420, SAMD_54070, SAMD_63800, SAMD_66640.
3) N4-Acetylaminobutanal <=> 4-Acetamidobutanoate. N4-Acetylaminobutanal + NAD+ + H2O <=> 4-Acetamidobutanoate + NADH + H+ (R05050, EC 1.2.1.3). Catalysed by aldehyde dehydrogenase (NAD+): SAMD_14210, SAMD_15000.
4) 4-Acetamidobutanoate <=> 4-Aminobutanoate. Reaction R01987. No gene is listed for this step.

Assimilatory nitrate reduction, nitrate => ammonia (module M00531, complete in this genome):
1) Nitrate <=> Nitrite. Nitrite + H2O + 2 Oxidized ferredoxin <=> Nitrate + 2 Reduced ferredoxin (R00791, EC 1.7.7.2). Catalysed by ferredoxin-nitrate reductase: SAMD_29010.
2) Nitrite <=> Ammonia. Ammonia + 2 H2O + 6 Oxidized ferredoxin <=> Nitrite + 6 Reduced ferredoxin + 6 H+ (R00790, EC 1.7.7.1). Catalysed by ferredoxin-nitrite reductase: nirA (SAMD_29030), SAMD_61520.

UDP-Gal biosynthesis, Gal => UDP-Gal (module M00554, complete in this genome):
1) alpha-D-Galactose <=> alpha-D-Galactose 1-phosphate. ATP + alpha-D-Galactose <=> ADP + alpha-D-Galactose 1-phosphate (R01092, EC 2.7.1.6). Catalysed by galactokinase: SAMD_66720, SAMD_69620.
2) alpha-D-Galactose 1-phosphate <=> UDP-alpha-D-galactose. UDP-glucose + alpha-D-Galactose 1-phosphate <=> D-Glucose 1-phosphate + UDP-alpha-D-galactose (R00955, EC 2.7.7.12). Catalysed by UDPglucose--hexose-1-phosphate uridylyltransferase: SAMD_66910.

CAM (Crassulacean acid metabolism), dark (module M00168, complete in this genome):
1) Phosphoenolpyruvate + CO2 <=> Oxaloacetate. Orthophosphate + Oxaloacetate <=> H2O + Phosphoenolpyruvate + CO2 (R00345, EC 4.1.1.31). Catalysed by phosphoenolpyruvate carboxylase: SAMD_36100.
2) Oxaloacetate <=> (S)-Malate. (S)-Malate + NAD+ <=> Oxaloacetate + NADH + H+ (R00342, EC 1.1.1.37). Catalysed by malate dehydrogenase: SAMD_24870.

Proline degradation, proline => glutamate (module M00970, complete in this genome):
1) L-Proline <=> (S)-1-Pyrroline-5-carboxylate. L-Proline + Quinone <=> (S)-1-Pyrroline-5-carboxylate + Hydroquinone (R01253, EC 1.5.5.2). Catalysed by RHH-type transcriptional regulator, proline utilization regulon repressor / proline dehydrogenase / delta 1-pyrroline-5-carboxylate dehydrogenase: SAMD_64760.
2) (S)-1-Pyrroline-5-carboxylate <=> L-Glutamate 5-semialdehyde. L-Glutamate 5-semialdehyde <=> (S)-1-Pyrroline-5-carboxylate + H2O (R03314). Non-enzymatic.
3) L-Glutamate 5-semialdehyde <=> L-Glutamate. L-Glutamate 5-semialdehyde + NADP+ + H2O <=> L-Glutamate + NADPH + H+ (R13148, EC 1.2.1.88). Catalysed by RHH-type transcriptional regulator, proline utilization regulon repressor / proline dehydrogenase / delta 1-pyrroline-5-carboxylate dehydrogenase: SAMD_64760.

UDP-GlcA/GalA biosynthesis, UDP-Glc => UDP-GlcA => UDP-GalA (module M00999, complete in this genome):
1) UDP-glucose <=> UDP-glucuronate. UDP-glucose + H2O + 2 NAD+ <=> UDP-glucuronate + 2 NADH + 2 H+ (R00286, EC 1.1.1.22). Catalysed by UDPglucose 6-dehydrogenase: SAMD_26080.
2) UDP-glucuronate <=> UDP-D-galacturonate (R01385, EC 5.1.3.6). Catalysed by UDP-glucuronate 4-epimerase: SAMD_65780.

UDP-Galf biosynthesis, UDP-Glc => UDP-Galf (module M01004, complete in this genome):
1) UDP-glucose <=> UDP-alpha-D-galactose (R00291, EC 5.1.3.2). Catalysed by UDP-glucose 4-epimerase: SAMD_02250, SAMD_45890, SAMD_50370, SAMD_66670.
2) UDP-alpha-D-galactose <=> UDP-alpha-D-galactofuranose (R00505, EC 5.4.99.9). Catalysed by UDP-galactopyranose mutase: SAMD_60070, SAMD_66650.

Citrate cycle (TCA cycle, Krebs cycle) (module M00009, partly present):
1) Acetyl-CoA + Oxaloacetate <=> Citrate. Reaction R00351 (SAMD_30920), as in step 1 of module M00010.
2) Citrate <=> Isocitrate. Reaction R01325 (SAMD_05190), as in step 2 of module M00010. Then: Reaction R01900 (SAMD_05190), as in step 2 of module M00010. Alternatively: Reaction R01324 (SAMD_05190), as in step 2 of module M00010.
3) Isocitrate <=> 2-Oxoglutarate. Reaction R01899 (SAMD_40630), as in step 3 of module M00010. Then: Reaction R00268 (SAMD_40630), as in step 3 of module M00010. Alternatively: Reaction R00267 (SAMD_40630), as in step 3 of module M00010.
4) 2-Oxoglutarate + Enzyme N6-(lipoyl)lysine => [Dihydrolipoyllysine-residue succinyltransferase] S-succinyldihydrolipoyllysine. Reaction R00621 then R03316 or R01700. No gene is listed for this step.
5) [Dihydrolipoyllysine-residue succinyltransferase] S-succinyldihydrolipoyllysine => Succinyl-CoA + Enzyme N6-(dihydrolipoyl)lysine. Reaction R02570. No gene is listed for this step.
6) Enzyme N6-(dihydrolipoyl)lysine <=> Enzyme N6-(lipoyl)lysine. Reaction R07618 (SAMD_48210), as in step 4 of module M00307.
7) Succinyl-CoA <=> Succinate. ATP + Succinate + CoA <=> ADP + Orthophosphate + Succinyl-CoA (R00405, EC 6.2.1.5). Catalysed by succinyl-CoA synthetase alpha subunit: SAMD_21160; succinyl-CoA synthetase beta subunit: SAMD_21150.
8) Succinate <=> Fumarate. Quinone + Succinate <=> Hydroquinone + Fumarate (R02164, EC 1.3.5.1). Catalysed by succinate dehydrogenase flavoprotein subunit: SAMD_27650; succinate dehydrogenase iron-sulfur subunit: SAMD_17280; succinate dehydrogenase cytochrome b subunit: SAMD_68310.
9) Fumarate <=> (S)-Malate. (S)-Malate <=> Fumarate + H2O (R01082, EC 4.2.1.2). Catalysed by fumarate hydratase, class II: SAMD_76000.
10) (S)-Malate <=> Oxaloacetate. Reaction R00342 (SAMD_24870), as in step 2 of module M00168.

Cobalamin biosynthesis, anaerobic, uroporphyrinogen III => sirohydrochlorin => cobyrinate a,c-diamide (module M00924, partly present):
1) Uroporphyrinogen III <=> Precorrin 2. 2 S-Adenosyl-L-methionine + Uroporphyrinogen III <=> 2 S-Adenosyl-L-homocysteine + Precorrin 2 (R03194, EC 2.1.1.107). Catalysed by uroporphyrin-III C-methyltransferase: SAMD_57600; uroporphyrinogen III methyltransferase / synthase: SAMD_20260.
2) Precorrin 2 <=> Sirohydrochlorin. Reaction R03947. No gene is listed for this step.
3) Sirohydrochlorin <=> Cobalt-sirohydrochlorin. Reaction R05807. No gene is listed for this step.
4) Cobalt-sirohydrochlorin <=> Cobalt-factor III. Cobalt-sirohydrochlorin + S-Adenosyl-L-methionine <=> Cobalt-factor III + S-Adenosyl-L-homocysteine (R05808, EC 2.1.1.151). Catalysed by precorrin-2/cobalt-factor-2 C20-methyltransferase: SAMD_61500.
5) Cobalt-factor III <=> Cobalt-precorrin 4. S-Adenosyl-L-methionine + Cobalt-factor III + Reduced acceptor <=> S-Adenosyl-L-homocysteine + Cobalt-precorrin 4 + Acceptor (R11580, EC 2.1.1.272). Catalysed by cobalt-precorrin 5A hydrolase / cobalt-factor III methyltransferase / precorrin-3B C17-methyltransferase: SAMD_61490.
6) Cobalt-precorrin 4 <=> Cobalt-precorrin 5A. Cobalt-precorrin 4 + S-Adenosyl-L-methionine <=> Cobalt-precorrin 5A + S-Adenosyl-L-homocysteine (R05810, EC 2.1.1.271). Catalysed by precorrin-4/cobalt-precorrin-4 C11-methyltransferase: SAMD_25090.
7) Cobalt-precorrin 5A <=> Cobalt-precorrin 5B. Cobalt-precorrin 5A + H2O <=> Cobalt-precorrin 5B + Acetaldehyde (R07772, EC 3.7.1.12). Catalysed by cobalt-precorrin 5A hydrolase / cobalt-factor III methyltransferase / precorrin-3B C17-methyltransferase: SAMD_61490.
8) Cobalt-precorrin 5B <=> Cobalt-precorrin 6. Cobalt-precorrin 5B + S-Adenosyl-L-methionine <=> Cobalt-precorrin 6 + S-Adenosyl-L-homocysteine (R07773, EC 2.1.1.195). Catalysed by cobalt-precorrin-5B (C1)-methyltransferase: SAMD_61690.
9) Cobalt-precorrin 6 <=> Cobalt-dihydro-precorrin 6. Cobalt-precorrin 6 + NADH + H+ <=> Cobalt-dihydro-precorrin 6 + NAD+ (R05812, EC 1.3.1.106). Catalysed by precorrin-6A/cobalt-precorrin-6A reductase: SAMD_61670.
10) Cobalt-dihydro-precorrin 6 <=> Cobalt-precorrin 7. Cobalt-dihydro-precorrin 6 + S-Adenosyl-L-methionine <=> Cobalt-precorrin 7 + S-Adenosyl-L-homocysteine + CO2 (R07774, EC 2.1.1.196). Catalysed by precorrin-6B C5,15-methyltransferase / cobalt-precorrin-6B C5,C15-methyltransferase: SAMD_61530; cobalt-precorrin-6B (C15)-methyltransferase: SAMD_22830.
11) Cobalt-precorrin 7 <=> Cobalt-precorrin 8. Cobalt-precorrin 7 + S-Adenosyl-L-methionine <=> Cobalt-precorrin 8 + S-Adenosyl-L-homocysteine (R07775, EC 2.1.1.289). Catalysed by precorrin-6B C5,15-methyltransferase / cobalt-precorrin-6B C5,C15-methyltransferase: SAMD_61530.
12) Cobalt-precorrin 8 <=> Cobyrinate (R05814, EC 5.4.99.60). Catalysed by precorrin-8X/cobalt-precorrin-8 methylmutase: SAMD_61510, SAMD_73690.
13) Cobyrinate <=> Cob(II)yrinate a,c diamide. Cobyrinate + 2 L-Glutamine + 2 ATP + 2 H2O <=> Cob(II)yrinate a,c diamide + 2 L-Glutamate + 2 ADP + 2 Orthophosphate (R05815, EC 6.3.5.11). Catalysed by cobyrinic acid a,c-diamide synthase: SAMD_33950.

Tocopherol/tocotorienol biosynthesis, homogentisate + phytyl/geranylgeranyl-PP => tocopherol/tocotorienol (module M00112, partly present):
1) Phytyl diphosphate + Homogentisate <=> 2-Methyl-6-phytylquinol. Phytyl diphosphate + Homogentisate <=> 2-Methyl-6-phytylquinol + Diphosphate + CO2 (R07500, EC 2.5.1.115). Catalysed by homogentisate phytyltransferase / homogentisate geranylgeranyltransferase: SAMD_20220.
2) 2-Methyl-6-phytylquinol <=> 2,3-Dimethyl-5-phytylquinol. Reaction R07501. No gene is listed for this step.
3) 2,3-Dimethyl-5-phytylquinol <=> gamma-Tocopherol (R07502, EC 5.5.1.24). Catalysed by tocopherol cyclase: SAMD_15250.
4) gamma-Tocopherol <=> alpha-Tocopherol. S-Adenosyl-L-methionine + gamma-Tocopherol <=> S-Adenosyl-L-homocysteine + alpha-Tocopherol (R07236, EC 2.1.1.95). Catalysed by tocopherol O-methyltransferase: SAMD_20210.
5) From the product of step 1: 2-Methyl-6-phytylquinol <=> delta-Tocopherol (R07503, EC 5.5.1.24). Catalysed by tocopherol cyclase: SAMD_15250.
6) delta-Tocopherol <=> beta-Tocopherol. delta-Tocopherol + S-Adenosyl-L-methionine <=> beta-Tocopherol + S-Adenosyl-L-homocysteine (R07504, EC 2.1.1.95). Catalysed by tocopherol O-methyltransferase: SAMD_20210.
7) From the substrate of step 1: Geranylgeranyl diphosphate + Homogentisate <=> 6-Geranylgeranyl-2-methylbenzene-1,4-diol. Geranylgeranyl diphosphate + Homogentisate <=> Diphosphate + 6-Geranylgeranyl-2-methylbenzene-1,4-diol + CO2 (R10708, EC 2.5.1.116). Catalysed by homogentisate phytyltransferase / homogentisate geranylgeranyltransferase: SAMD_20220.
8) 6-Geranylgeranyl-2-methylbenzene-1,4-diol <=> 6-Geranylgeranyl-2,3-dimethylbenzene-1,4-diol. Reaction R10710. No gene is listed for this step.
9) 6-Geranylgeranyl-2,3-dimethylbenzene-1,4-diol <=> gamma-Tocotrienol. gamma-Tocotrienol <=> 6-Geranylgeranyl-2,3-dimethylbenzene-1,4-diol (R10624, EC 5.5.1.24). Catalysed by tocopherol cyclase: SAMD_15250.
10) gamma-Tocotrienol <=> alpha-Tocotrienol. S-Adenosyl-L-methionine + gamma-Tocotrienol <=> S-Adenosyl-L-homocysteine + alpha-Tocotrienol (R10491, EC 2.1.1.95). Catalysed by tocopherol O-methyltransferase: SAMD_20210.
11) From the product of step 7: 6-Geranylgeranyl-2-methylbenzene-1,4-diol <=> delta-Tocotrienol. delta-Tocotrienol <=> 6-Geranylgeranyl-2-methylbenzene-1,4-diol (R10623, EC 5.5.1.24). Catalysed by tocopherol cyclase: SAMD_15250.
12) delta-Tocotrienol <=> beta-Tocotrienol. S-Adenosyl-L-methionine + delta-Tocotrienol <=> S-Adenosyl-L-homocysteine + beta-Tocotrienol (R10492, EC 2.1.1.95). Catalysed by tocopherol O-methyltransferase: SAMD_20210.

Tetrahydrofolate biosynthesis, GTP => THF (module M00126, partly present):
1) GTP <=> Formamidopyrimidine nucleoside triphosphate. Reaction R00428 (folE), as in step 1 of module M00988.
2) Formamidopyrimidine nucleoside triphosphate <=> 2,5-Diaminopyrimidine nucleoside triphosphate. Reaction R05046 (folE), as in step 2 of module M00988.
3) 2,5-Diaminopyrimidine nucleoside triphosphate <=> 2,5-Diamino-6-(5'-triphosphoryl-3',4'-trihydroxy-2'-oxopentyl)-amino-4-oxopyrimidine. Reaction R05048 (folE), as in step 3 of module M00988.
4) 2,5-Diamino-6-(5'-triphosphoryl-3',4'-trihydroxy-2'-oxopentyl)-amino-4-oxopyrimidine <=> 7,8-Dihydroneopterin 3'-triphosphate. Reaction R04639 (folE), as in step 4 of module M00988.
5) 7,8-Dihydroneopterin 3'-triphosphate <=> Dihydroneopterin phosphate. Reaction R04638. No gene is listed for this step.
6) Dihydroneopterin phosphate <=> 7,8-Dihydroneopterin. Reaction R04621. No gene is listed for this step.
* Alternative to steps 5-6: 7,8-Dihydroneopterin 3'-triphosphate <=> 7,8-Dihydroneopterin. 7,8-Dihydroneopterin 3'-triphosphate + 3 H2O <=> 7,8-Dihydroneopterin + 3 Orthophosphate (R04620, EC 3.1.3.1). Catalysed by alkaline phosphatase D: SAMD_01570, SAMD_38710, SAMD_46580, SAMD_49010.
7) 7,8-Dihydroneopterin <=> 6-(Hydroxymethyl)-7,8-dihydropterin. 7,8-Dihydroneopterin <=> Glycolaldehyde + 6-(Hydroxymethyl)-7,8-dihydropterin (R03504, EC 4.1.2.25). Catalysed by 7,8-dihydroneopterin aldolase/epimerase/oxygenase: SAMD_04450.
8) 6-(Hydroxymethyl)-7,8-dihydropterin <=> 6-Hydroxymethyl-7,8-dihydropterin diphosphate. ATP + 6-(Hydroxymethyl)-7,8-dihydropterin <=> AMP + 6-Hydroxymethyl-7,8-dihydropterin diphosphate (R03503, EC 2.7.6.3). Catalysed by 2-amino-4-hydroxy-6-hydroxymethyldihydropteridine diphosphokinase: SAMD_01980.
9) From the product of step 7: 6-(Hydroxymethyl)-7,8-dihydropterin <=> Dihydropteroate. 6-(Hydroxymethyl)-7,8-dihydropterin + 4-Aminobenzoate <=> Dihydropteroate + H2O (R03066, EC 2.5.1.15). Catalysed by dihydropteroate synthase: SAMD_42980.
10) From the product of step 8: 6-Hydroxymethyl-7,8-dihydropterin diphosphate <=> Dihydropteroate. 6-Hydroxymethyl-7,8-dihydropterin diphosphate + 4-Aminobenzoate <=> Diphosphate + Dihydropteroate (R03067, EC 2.5.1.15). Catalysed by dihydropteroate synthase: SAMD_42980.
11) Dihydropteroate <=> Dihydrofolate. ATP + Dihydropteroate + L-Glutamate <=> ADP + Orthophosphate + Dihydrofolate (R02237, EC 6.3.2.12, 6.3.2.17). Catalysed by dihydrofolate synthase / folylpolyglutamate synthase: SAMD_36360.
12) Dihydrofolate <=> Tetrahydrofolate. Reaction R00936 or R00939. No gene is listed for this step.

Photorespiration (module M00532, partly present):
1) D-Ribulose 1,5-bisphosphate <=> 2-Phosphoglycolate + 3-Phospho-D-glycerate. D-Ribulose 1,5-bisphosphate + Oxygen <=> 3-Phospho-D-glycerate + 2-Phosphoglycolate (R03140, EC 4.1.1.39). Catalysed by ribulose-bisphosphate carboxylase large chain: SAMD_69020; ribulose-bisphosphate carboxylase small chain: SAMD_69000.
2) 2-Phosphoglycolate <=> Glycolate. 2-Phosphoglycolate + H2O <=> Glycolate + Orthophosphate (R01334, EC 3.1.3.18). Catalysed by phosphoglycolate phosphatase: SAMD_27150, SAMD_61700, SAMD_66230.
3) Glycolate + Oxygen <=> Glyoxylate + Hydrogen peroxide (R00475, EC 1.1.3.15). Catalysed by glycolate dehydrogenase FAD-linked subunit: SAMD_27530; glycolate dehydrogenase FAD-binding subunit: glcE (SAMD_55500); glycolate dehydrogenase iron-sulfur subunit: SAMD_55490.
4) Hydrogen peroxide => Oxygen. 2 Hydrogen peroxide <=> Oxygen + 2 H2O (R00009, EC 1.11.1.6). Catalysed by catalase: SAMD_20450, SAMD_66810, SAMD_76020, SAMD_76830.
5) From the product of step 3: Glyoxylate + L-Glutamate <=> 2-Oxoglutarate + Glycine. Glycine + 2-Oxoglutarate <=> Glyoxylate + L-Glutamate (R00372, EC 2.6.1.44). Catalysed by alanine-glyoxylate transaminase / serine-glyoxylate transaminase / serine-pyruvate transaminase: SAMD_52940.
* Alternative to step 5: Glyoxylate <=> Glycine. L-Alanine + Glyoxylate <=> Pyruvate + Glycine (R00369, EC 2.6.1.44). Catalysed by alanine-glyoxylate transaminase / serine-glyoxylate transaminase / serine-pyruvate transaminase: SAMD_52940.
6) Glycine <=> L-Serine. 5,10-Methylenetetrahydrofolate + Glycine + H2O <=> Tetrahydrofolate + L-Serine (R00945, EC 2.1.2.1). Catalysed by glycine hydroxymethyltransferase: SAMD_30320.
7) L-Serine + Glyoxylate <=> Hydroxypyruvate + Glycine (R00588, EC 2.6.1.45). Catalysed by alanine-glyoxylate transaminase / serine-glyoxylate transaminase / serine-pyruvate transaminase: SAMD_52940.
8) Hydroxypyruvate <=> D-Glycerate. D-Glycerate + NAD+ <=> Hydroxypyruvate + NADH + H+ (R01388, EC 1.1.1.26). Catalysed by glyoxylate reductase: SAMD_38610.
9) D-Glycerate <=> 3-Phospho-D-glycerate. ATP + D-Glycerate <=> ADP + 3-Phospho-D-glycerate (R01514, EC 2.7.1.31). Catalysed by D-glycerate 3-kinase: SAMD_48040.
10) From the product of step 7: Glycine <=> Ammonia. Reaction R01221 (SAMD_26330, SAMD_48210, SAMD_26310, SAMD_26320), as in step 4 of module M00621.

Histidine biosynthesis, PRPP => histidine (module M00026, partly present):
1) 5-Phospho-alpha-D-ribose 1-diphosphate <=> 1-(5-Phospho-D-ribosyl)-ATP. 1-(5-Phospho-D-ribosyl)-ATP + Diphosphate <=> ATP + 5-Phospho-alpha-D-ribose 1-diphosphate (R01071, EC 2.4.2.17). Catalysed by ATP phosphoribosyltransferase: SAMD_12150; ATP phosphoribosyltransferase regulatory subunit: SAMD_49200.
2) 1-(5-Phospho-D-ribosyl)-ATP <=> Phosphoribosyl-AMP. 1-(5-Phospho-D-ribosyl)-ATP + H2O <=> Phosphoribosyl-AMP + Diphosphate (R04035, EC 3.6.1.31). Catalysed by phosphoribosyl-AMP cyclohydrolase / phosphoribosyl-ATP pyrophosphohydrolase: SAMD_51290.
3) Phosphoribosyl-AMP <=> 5-(5-Phospho-D-ribosylaminoformimino)-1-(5-phosphoribosyl)-imidazole-4-carboxamide. Phosphoribosyl-AMP + H2O <=> 5-(5-Phospho-D-ribosylaminoformimino)-1-(5-phosphoribosyl)-imidazole-4-carboxamide (R04037, EC 3.5.4.19). Catalysed by phosphoribosyl-AMP cyclohydrolase / phosphoribosyl-ATP pyrophosphohydrolase: SAMD_51290.
4) 5-(5-Phospho-D-ribosylaminoformimino)-1-(5-phosphoribosyl)-imidazole-4-carboxamide <=> N-(5'-Phospho-D-1'-ribulosylformimino)-5-amino-1-(5''-phospho-D-ribosyl)-4-imidazolecarboxamide (R04640, EC 5.3.1.16). Catalysed by phosphoribosylformimino-5-aminoimidazole carboxamide ribotide isomerase: SAMD_34940.
5) N-(5'-Phospho-D-1'-ribulosylformimino)-5-amino-1-(5''-phospho-D-ribosyl)-4-imidazolecarboxamide <=> D-erythro-1-(Imidazol-4-yl)glycerol 3-phosphate. N-(5'-Phospho-D-1'-ribulosylformimino)-5-amino-1-(5''-phospho-D-ribosyl)-4-imidazolecarboxamide + L-Glutamine <=> D-erythro-1-(Imidazol-4-yl)glycerol 3-phosphate + 1-(5'-Phosphoribosyl)-5-amino-4-imidazolecarboxamide + L-Glutamate (R04558, EC 4.3.2.10). Catalysed by imidazole glycerol-phosphate synthase subunit HisF: SAMD_36810; imidazole glycerol-phosphate synthase subunit HisH: hisH (SAMD_14390).
6) D-erythro-1-(Imidazol-4-yl)glycerol 3-phosphate <=> 3-(Imidazol-4-yl)-2-oxopropyl phosphate. D-erythro-1-(Imidazol-4-yl)glycerol 3-phosphate <=> 3-(Imidazol-4-yl)-2-oxopropyl phosphate + H2O (R03457, EC 4.2.1.19). Catalysed by imidazoleglycerol-phosphate dehydratase: SAMD_42890.
7) 3-(Imidazol-4-yl)-2-oxopropyl phosphate <=> L-Histidinol phosphate. L-Histidinol phosphate + 2-Oxoglutarate <=> 3-(Imidazol-4-yl)-2-oxopropyl phosphate + L-Glutamate (R03243, EC 2.6.1.9). Catalysed by histidinol-phosphate aminotransferase: SAMD_12780, SAMD_36340.
8) L-Histidinol phosphate <=> L-Histidinol. Reaction R03013. No gene is listed for this step.
9) L-Histidinol <=> L-Histidinal. L-Histidinol + NAD+ <=> L-Histidinal + NADH + H+ (R03012, EC 1.1.1.23). Catalysed by histidinol dehydrogenase: SAMD_23490.
10) L-Histidinal <=> L-Histidine. L-Histidinal + H2O + NAD+ <=> L-Histidine + NADH + H+ (R01163, EC 1.1.1.23). Catalysed by histidinol dehydrogenase: SAMD_23490.

Cobalamin biosynthesis, aerobic, uroporphyrinogen III => precorrin 2 => cobyrinate a,c-diamide (module M00925, partly present):
1) Uroporphyrinogen III <=> Precorrin 2. Reaction R03194 (SAMD_57600, SAMD_20260), as in step 1 of module M00924.
2) Precorrin 2 <=> Precorrin 3A. S-Adenosyl-L-methionine + Precorrin 2 <=> S-Adenosyl-L-homocysteine + Precorrin 3A + H+ (R03948, EC 2.1.1.130). Catalysed by precorrin-2/cobalt-factor-2 C20-methyltransferase: SAMD_61500.
3) Precorrin 3A <=> Precorrin 3B. Reaction R05217. No gene is listed for this step.
4) Precorrin 3B <=> Precorrin 4. S-Adenosyl-L-methionine + Precorrin 3B <=> S-Adenosyl-L-homocysteine + Precorrin 4 (R05180, EC 2.1.1.131). Catalysed by cobalt-precorrin 5A hydrolase / cobalt-factor III methyltransferase / precorrin-3B C17-methyltransferase: SAMD_61490.
5) Precorrin 4 <=> Precorrin 5. S-Adenosyl-L-methionine + Precorrin 4 <=> S-Adenosyl-L-homocysteine + Precorrin 5 (R05181, EC 2.1.1.133). Catalysed by precorrin-4/cobalt-precorrin-4 C11-methyltransferase: SAMD_25090.
6) Precorrin 5 <=> Precorrin 6X. Reaction R05219. No gene is listed for this step.
7) Precorrin 6X <=> Precorrin 6Y. Precorrin 6Y + NADP+ <=> Precorrin 6X + NADPH + H+ (R05150, EC 1.3.1.54). Catalysed by precorrin-6A/cobalt-precorrin-6A reductase: SAMD_61670.
8) Precorrin 6Y <=> Precorrin 8X. 2 S-Adenosyl-L-methionine + Precorrin 6Y <=> 2 S-Adenosyl-L-homocysteine + Precorrin 8X + CO2 (R05149, EC 2.1.1.132). Catalysed by precorrin-6B C5,15-methyltransferase / cobalt-precorrin-6B C5,C15-methyltransferase: SAMD_61530.
9) Precorrin 8X <=> Hydrogenobyrinate (R05177, EC 5.4.99.61). Catalysed by precorrin-8X/cobalt-precorrin-8 methylmutase: SAMD_61510, SAMD_73690.
10) Hydrogenobyrinate <=> Hydrogenobyrinate a,c diamide. Hydrogenobyrinate + 2 L-Glutamine + 2 ATP + 2 H2O <=> Hydrogenobyrinate a,c diamide + 2 Orthophosphate + 2 L-Glutamate + 2 ADP (R05224, EC 6.3.5.9). Catalysed by cobyrinic acid a,c-diamide synthase: SAMD_33950.
11) Hydrogenobyrinate a,c diamide <=> Cob(II)yrinate a,c diamide. Hydrogenobyrinate a,c diamide + Cobalt ion + ATP + H2O <=> Cob(II)yrinate a,c diamide + Orthophosphate + ADP + H+ (R05227, EC 6.6.1.2). Catalysed by cobaltochelatase CobN: SAMD_28340.

Riboflavin biosynthesis, plants and bacteria, GTP => riboflavin/FMN/FAD (module M00125, partly present):
1) GTP <=> 2,5-Diamino-6-(5-phospho-D-ribosylamino)pyrimidin-4(3H)-one. GTP + 4 H2O <=> Formate + 2,5-Diamino-6-(5-phospho-D-ribosylamino)pyrimidin-4(3H)-one + 2 Orthophosphate (R00425, EC 3.5.4.25). Catalysed by 3,4-dihydroxy 2-butanone 4-phosphate synthase / GTP cyclohydrolase II: SAMD_32640.
2) 2,5-Diamino-6-(5-phospho-D-ribosylamino)pyrimidin-4(3H)-one <=> 5-Amino-6-(5'-phosphoribosylamino)uracil. 2,5-Diamino-6-(5-phospho-D-ribosylamino)pyrimidin-4(3H)-one + H2O <=> 5-Amino-6-(5'-phosphoribosylamino)uracil + Ammonia (R03459, EC 3.5.4.26). Catalysed by diaminohydroxyphosphoribosylaminopyrimidine deaminase / 5-amino-6-(5-phosphoribosylamino)uracil reductase: SAMD_31500.
3) 5-Amino-6-(5'-phosphoribosylamino)uracil <=> 5-Amino-6-(5'-phospho-D-ribitylamino)uracil. 5-Amino-6-(5'-phospho-D-ribitylamino)uracil + NADP+ <=> 5-Amino-6-(5'-phosphoribosylamino)uracil + NADPH + H+ (R03458, EC 1.1.1.193). Catalysed by diaminohydroxyphosphoribosylaminopyrimidine deaminase / 5-amino-6-(5-phosphoribosylamino)uracil reductase: SAMD_31500.
4) 5-Amino-6-(5'-phospho-D-ribitylamino)uracil <=> 5-Amino-6-(1-D-ribitylamino)uracil. Reaction R07280. No gene is listed for this step.
5) New starting compound: D-Ribulose 5-phosphate <=> L-3,4-Dihydroxybutan-2-one 4-phosphate. D-Ribulose 5-phosphate <=> L-3,4-Dihydroxybutan-2-one 4-phosphate + Formate (R07281, EC 4.1.99.12). Catalysed by 3,4-dihydroxy 2-butanone 4-phosphate synthase / GTP cyclohydrolase II: SAMD_32640.
6) 5-Amino-6-(1-D-ribitylamino)uracil + L-3,4-Dihydroxybutan-2-one 4-phosphate <=> 6,7-Dimethyl-8-(D-ribityl)lumazine. 5-Amino-6-(1-D-ribitylamino)uracil + L-3,4-Dihydroxybutan-2-one 4-phosphate <=> 6,7-Dimethyl-8-(D-ribityl)lumazine + 2 H2O + Orthophosphate (R04457, EC 2.5.1.78). Catalysed by 6,7-dimethyl-8-ribityllumazine synthase: SAMD_13250.
7) 6,7-Dimethyl-8-(D-ribityl)lumazine <=> Riboflavin. 2 6,7-Dimethyl-8-(D-ribityl)lumazine <=> Riboflavin + 5-Amino-6-(1-D-ribitylamino)uracil (R00066, EC 2.5.1.9). Catalysed by riboflavin synthase: SAMD_35250.
8) Riboflavin <=> FMN. ATP + Riboflavin <=> ADP + FMN (R00549, EC 2.7.1.26). Catalysed by riboflavin kinase / FMN adenylyltransferase: SAMD_13040.
9) FMN <=> FAD. ATP + FMN <=> Diphosphate + FAD (R00161, EC 2.7.7.2). Catalysed by riboflavin kinase / FMN adenylyltransferase: SAMD_13040.

Cobalamin biosynthesis, cobyrinate a,c-diamide => cobalamin (module M00122, partly present):
1) Cob(II)yrinate a,c diamide <=> Adenosyl cobyrinate a,c diamide. 2 ATP + 2 Cob(II)yrinate a,c diamide + [Reduced NADPH---hemoprotein reductase] <=> 2 Triphosphate + 2 Adenosyl cobyrinate a,c diamide + [Oxidized NADPH---hemoprotein reductase] (R12184, EC 2.5.1.17). Catalysed by cob(I)alamin adenosyltransferase: SAMD_10410; cob(I)alamin adenosyltransferase: SAMD_05370, SAMD_74850.
2) Adenosyl cobyrinate a,c diamide <=> Adenosyl cobyrinate hexaamide. Adenosyl cobyrinate a,c diamide + 4 L-Glutamine + 4 ATP + 4 H2O <=> Adenosyl cobyrinate hexaamide + 4 L-Glutamate + 4 Orthophosphate + 4 ADP (R05225, EC 6.3.5.10). Catalysed by adenosylcobyric acid synthase: SAMD_16610.
3) Adenosyl cobyrinate hexaamide <=> Adenosyl cobinamide. ATP + Adenosyl cobyrinate hexaamide + (R)-1-Aminopropan-2-ol <=> ADP + Orthophosphate + Adenosyl cobinamide (R07302, EC 6.3.1.10). Catalysed by adenosylcobinamide-phosphate synthase: SAMD_75060.
4) Adenosyl cobinamide <=> Adenosyl cobinamide phosphate. Adenosyl cobinamide + ATP <=> Adenosyl cobinamide phosphate + ADP (R05221, EC 2.7.1.156). Catalysed by adenosylcobinamide kinase / adenosylcobinamide-phosphate guanylyltransferase: SAMD_70810. Alternatively: Adenosyl cobinamide + GTP <=> Adenosyl cobinamide phosphate + GDP (R06558, EC 2.7.1.156). Catalysed by adenosylcobinamide kinase / adenosylcobinamide-phosphate guanylyltransferase: SAMD_70810.
* Alternative to steps 3-4: Adenosyl cobyrinate hexaamide <=> Adenosyl cobinamide phosphate. Adenosyl cobyrinate hexaamide + D-1-Aminopropan-2-ol O-phosphate + ATP <=> Adenosyl cobinamide phosphate + ADP + Orthophosphate (R06529, EC 6.3.1.10). Catalysed by adenosylcobinamide-phosphate synthase: SAMD_75060.
5) Adenosyl cobinamide phosphate <=> Adenosine-GDP-cobinamide. Adenosyl cobinamide phosphate + GTP <=> Adenosine-GDP-cobinamide + Diphosphate (R05222, EC 2.7.7.62). Catalysed by adenosylcobinamide kinase / adenosylcobinamide-phosphate guanylyltransferase: SAMD_70810.
6) New starting compound: Dimethylbenzimidazole <=> N1-(5-Phospho-alpha-D-ribosyl)-5,6-dimethylbenzimidazole. Reaction R04148. No gene is listed for this step.
7) N1-(5-Phospho-alpha-D-ribosyl)-5,6-dimethylbenzimidazole <=> alpha-Ribazole. Reaction R04594. No gene is listed for this step.
8) Adenosine-GDP-cobinamide + alpha-Ribazole <=> Cobamide coenzyme. Cobamide coenzyme + GMP <=> Adenosine-GDP-cobinamide + alpha-Ribazole (R05223, EC 2.7.8.26). Catalysed by adenosylcobinamide-GDP ribazoletransferase: cobS (SAMD_62730).

Pimeloyl-ACP biosynthesis, BioC-BioH pathway, malonyl-ACP => pimeloyl-ACP (module M00572, partly present):
1) Malonyl-[acyl-carrier protein] <=> Malonyl-[acp] methyl ester. Reaction R09543. No gene is listed for this step.
2) Malonyl-[acp] methyl ester <=> 3-Ketoglutaryl-[acp] methyl ester. Malonyl-[acp] methyl ester + Malonyl-[acyl-carrier protein] <=> 3-Ketoglutaryl-[acp] methyl ester + CO2 + Acyl-carrier protein (R10115, EC 2.3.1.179). Catalysed by 3-oxoacyl-[acyl-carrier-protein] synthase II: SAMD_26410, SAMD_68330.
3) 3-Ketoglutaryl-[acp] methyl ester <=> 3-Hydroxyglutaryl-[acp] methyl ester. 3-Ketoglutaryl-[acp] methyl ester + NADPH + H+ <=> 3-Hydroxyglutaryl-[acp] methyl ester + NADP+ (R10116, EC 1.1.1.100). Catalysed by 3-oxoacyl-[acyl-carrier protein] reductase: SAMD_18950, SAMD_18980, SAMD_19190, SAMD_34400, SAMD_65710, fabG_2, SAMD_70030, SAMD_71760, SAMD_80810, SAMD_80880.
4) 3-Hydroxyglutaryl-[acp] methyl ester <=> Enoylglutaryl-[acp] methyl ester. 3-Hydroxyglutaryl-[acp] methyl ester <=> Enoylglutaryl-[acp] methyl ester + H2O (R10117, EC 4.2.1.59). Catalysed by 3-hydroxyacyl-[acyl-carrier-protein] dehydratase: SAMD_37430.
5) Enoylglutaryl-[acp] methyl ester <=> Glutaryl-[acp] methyl ester. Enoylglutaryl-[acp] methyl ester + NADPH + H+ <=> Glutaryl-[acp] methyl ester + NADP+ (R10118, EC 1.3.1.10). Catalysed by enoyl-[acyl-carrier protein] reductase I: SAMD_42880.
6) Glutaryl-[acp] methyl ester <=> 3-Ketopimeloyl-[acp] methyl ester. Glutaryl-[acp] methyl ester + Malonyl-[acyl-carrier protein] <=> 3-Ketopimeloyl-[acp] methyl ester + CO2 + Acyl-carrier protein (R10119, EC 2.3.1.179). Catalysed by 3-oxoacyl-[acyl-carrier-protein] synthase II: SAMD_26410, SAMD_68330.
7) 3-Ketopimeloyl-[acp] methyl ester <=> 3-Hydroxypimeloyl-[acp] methyl ester. 3-Ketopimeloyl-[acp] methyl ester + NADPH + H+ <=> 3-Hydroxypimeloyl-[acp] methyl ester + NADP+ (R10120, EC 1.1.1.100). Catalysed by 3-oxoacyl-[acyl-carrier protein] reductase: SAMD_18950, SAMD_18980, SAMD_19190, SAMD_34400, SAMD_65710, fabG_2, SAMD_70030, SAMD_71760, SAMD_80810, SAMD_80880.
8) 3-Hydroxypimeloyl-[acp] methyl ester <=> Enoylpimeloyl-[acp] methyl ester. 3-Hydroxypimeloyl-[acp] methyl ester <=> Enoylpimeloyl-[acp] methyl ester + H2O (R10121, EC 4.2.1.59). Catalysed by 3-hydroxyacyl-[acyl-carrier-protein] dehydratase: SAMD_37430.
9) Enoylpimeloyl-[acp] methyl ester <=> Pimeloyl-[acyl-carrier protein] methyl ester. Enoylpimeloyl-[acp] methyl ester + NADPH + H+ <=> Pimeloyl-[acyl-carrier protein] methyl ester + NADP+ (R10122, EC 1.3.1.10). Catalysed by enoyl-[acyl-carrier protein] reductase I: SAMD_42880.
10) Pimeloyl-[acyl-carrier protein] methyl ester <=> Pimeloyl-[acyl-carrier protein]. Reaction R09725. No gene is listed for this step.

Shikimate pathway, phosphoenolpyruvate + erythrose-4P => chorismate (module M00022, partly present):
1) Phosphoenolpyruvate + D-Erythrose 4-phosphate <=> 2-Dehydro-3-deoxy-D-arabino-heptonate 7-phosphate. Phosphoenolpyruvate + D-Erythrose 4-phosphate + H2O <=> 2-Dehydro-3-deoxy-D-arabino-heptonate 7-phosphate + Orthophosphate (R01826, EC 2.5.1.54). Catalysed by 3-deoxy-7-phosphoheptulonate synthase: ccmA (SAMD_09570), SAMD_40330, SAMD_44800, SAMD_45640, SAMD_63910, SAMD_66410, SAMD_66440.
2) 2-Dehydro-3-deoxy-D-arabino-heptonate 7-phosphate <=> 3-Dehydroquinate. 2-Dehydro-3-deoxy-D-arabino-heptonate 7-phosphate <=> 3-Dehydroquinate + Orthophosphate (R03083, EC 4.2.3.4). Catalysed by 3-dehydroquinate synthase: SAMD_40420, SAMD_47970.
3) 3-Dehydroquinate <=> 3-Dehydroshikimate. 3-Dehydroquinate <=> 3-Dehydroshikimate + H2O (R03084, EC 4.2.1.10). Catalysed by 3-dehydroquinate dehydratase II: SAMD_07990.
